bin_50_metaspades (gzampieri/coco_paper): Membrane bioenergetics
Organism: an organism or community that the file does not name
3 reactions and 2 genes.
The model file names no subsystems; reactions are grouped by the subsystem or pathway that their identifiers have in BiGG, VMH, KEGG or MetaCyc, so a group may be only a fragment of its pathway.

- FMN + H+ + NADPH -> NADP+ + Flavin mononucleotide reduced in the cytosol. FMN reductase  NADPH dependent, encoded by bin_50_metaspades__14_14.
- H+ + NADH + Menaquinone 7 -> NAD+ + Menaquinol 7 in the cytosol. NADH dehydrogenase  Menaquinone 7  no proton, encoded by bin_50_metaspades__9_13.
- 2 H+ [cytosol] + Nitrate [cytosol] + Menaquinol 7 [cytosol] -> H2O [cytosol] + Nitrite [cytosol] + 2 H+ [extracellular space] + Menaquinone 7 [cytosol]. Nitrate reductase, no gene assigned.